Nucleotide metabolism - Nocardiopsis dassonvillei
KEGG pathway nda01232
Organism: Nocardiopsis dassonvillei (Prokaryotes > Bacteria > Actinomycetota > Nocardiopsis)
Derived from the reference map by orthology, which does not show that the pathway is active here.
Class: Pathway map

[Deoxyribonucleotide biosynthesis, ADP/GDP/CDP/UDP => dATP/dGTP/dCTP/dUTP (module M00053, complete in this genome)]
1. ADP => dADP. dADP + Thioredoxin disulfide + H2O <=> Thioredoxin + ADP (R02017, EC 1.17.4.1). Catalysed by ribonucleoside-diphosphate reductase alpha chain: Ndas_3326, Ndas_4610; ribonucleoside-diphosphate reductase beta chain: Ndas_4192, Ndas_4609.
2. dADP <=> dATP. ATP + dADP <=> ADP + dATP (R01137, EC 2.7.4.6). Catalysed by nucleoside-diphosphate kinase: Ndas_3389.
3. New starting compound: GDP => dGDP. dGDP + Thioredoxin disulfide + H2O <=> GDP + Thioredoxin (R02019, EC 1.17.4.1). Catalysed by ribonucleoside-diphosphate reductase alpha chain: Ndas_3326, Ndas_4610; ribonucleoside-diphosphate reductase beta chain: Ndas_4192, Ndas_4609.
4. dGDP <=> dGTP. ATP + dGDP <=> ADP + dGTP (R01857, EC 2.7.4.6). Catalysed by nucleoside-diphosphate kinase: Ndas_3389.
5. New starting compound: CDP => dCDP. dCDP + Thioredoxin disulfide + H2O <=> Thioredoxin + CDP (R02024, EC 1.17.4.1). Catalysed by ribonucleoside-diphosphate reductase alpha chain: Ndas_3326, Ndas_4610; ribonucleoside-diphosphate reductase beta chain: Ndas_4192, Ndas_4609.
6. dCDP <=> dCTP. ATP + dCDP <=> ADP + dCTP (R02326, EC 2.7.4.6). Catalysed by nucleoside-diphosphate kinase: Ndas_3389.
7. New starting compound: UDP <=> dUDP. dUDP + Thioredoxin disulfide + H2O <=> Thioredoxin + UDP (R02018, EC 1.17.4.1). Catalysed by ribonucleoside-diphosphate reductase alpha chain: Ndas_3326, Ndas_4610; ribonucleoside-diphosphate reductase beta chain: Ndas_4192, Ndas_4609.
8. dUDP <=> dUTP. ATP + dUDP <=> ADP + dUTP (R02331, EC 2.7.4.6). Catalysed by nucleoside-diphosphate kinase: Ndas_3389.

[Pyrimidine deoxyribonucleotide biosynthesis, UDP => dTTP (module M00938, complete in this genome)]
1. UDP <=> dUDP. Reaction R02018 (Ndas_3326, Ndas_4610, Ndas_4192, Ndas_4609), as in step 7 of module M00053.
2. dUDP <=> dUTP. Reaction R02331 (Ndas_3389), as in step 8 of module M00053.
3. dUTP => dUMP. dUTP + H2O <=> dUMP + Diphosphate (R02100, EC 3.6.1.23). Catalysed by dUTP diphosphatase: Ndas_2880.
4. dUMP => dTMP. 5,10-Methylenetetrahydrofolate + dUMP + NADPH + H+ <=> Tetrahydrofolate + dTMP + NADP+ (R06613, EC 2.1.1.148). Catalysed by thymidylate synthase (FAD): Ndas_1441.
5. dTMP => dTDP. ATP + dTMP <=> ADP + dTDP (R02094, EC 2.7.4.9). Catalysed by dTMP kinase: Ndas_4954.
6. dTDP <=> dTTP. ATP + dTDP <=> ADP + dTTP (R02093, EC 2.7.4.6). Catalysed by nucleoside-diphosphate kinase: Ndas_3389.

[Guanine ribonucleotide biosynthesis, IMP => GDP,GTP (module M00050, complete in this genome)]
1. IMP => Xanthosine 5'-phosphate. IMP + NAD+ + H2O <=> Xanthosine 5'-phosphate + NADH + H+ (R01130, EC 1.1.1.205). Catalysed by IMP dehydrogenase: Ndas_4022, Ndas_4023.
2. Xanthosine 5'-phosphate => GMP. ATP + Xanthosine 5'-phosphate + Ammonia <=> AMP + Diphosphate + GMP (R01230, EC 6.3.5.2). Catalysed by GMP synthase (glutamine-hydrolysing): Ndas_4006. Alternatively: ATP + Xanthosine 5'-phosphate + L-Glutamine + H2O <=> AMP + Diphosphate + GMP + L-Glutamate (R01231, EC 6.3.5.2). Catalysed by GMP synthase (glutamine-hydrolysing): Ndas_4006.
3. GMP <=> GDP. ATP + GMP <=> ADP + GDP (R00332, EC 2.7.4.8). Catalysed by guanylate kinase: Ndas_3097.
4. GDP <=> GTP. ATP + GDP <=> ADP + GTP (R00330, EC 2.7.4.6). Catalysed by nucleoside-diphosphate kinase: Ndas_3389.

[Pyrimidine ribonucleotide biosynthesis, UMP => UDP/UTP,CDP/CTP (module M00052, complete in this genome)]
1. UMP <=> UDP. ATP + UMP <=> ADP + UDP (R00158, EC 2.7.4.22). Catalysed by uridylate kinase: Ndas_0240.
2. UDP <=> UTP. ATP + UDP <=> ADP + UTP (R00156, EC 2.7.4.6). Catalysed by nucleoside-diphosphate kinase: Ndas_3389.
3. UTP => CTP. ATP + UTP + Ammonia <=> ADP + Orthophosphate + CTP (R00571, EC 6.3.4.2). Catalysed by CTP synthase: Ndas_0969. Alternatively: ATP + UTP + L-Glutamine + H2O <=> ADP + Orthophosphate + CTP + L-Glutamate (R00573, EC 6.3.4.2). Catalysed by CTP synthase: Ndas_0969.
4. CTP <=> CDP. ATP + CDP <=> ADP + CTP (R00570, EC 2.7.4.6). Catalysed by nucleoside-diphosphate kinase: Ndas_3389.

[Adenine ribonucleotide degradation, AMP => Urate (module M00958, complete in this genome)]
1. AMP => IMP. Reaction R00181. No gene is listed for this step.
2. IMP => Inosine. IMP + H2O <=> Inosine + Orthophosphate (R01126, EC 3.1.3.5). Catalysed by 5'-nucleotidase: Ndas_3844; 5'-nucleotidase: Ndas_2757.
3. From the substrate of step 1: AMP => Adenosine. AMP + H2O <=> Adenosine + Orthophosphate (R00183, EC 3.1.3.5). Catalysed by 5'-nucleotidase: Ndas_3844; 5'-nucleotidase: Ndas_2757.
4. Adenosine => Inosine. Adenosine + H2O <=> Inosine + Ammonia (R01560, EC 3.5.4.4). Catalysed by adenosine deaminase: Ndas_3954, Ndas_5106; purine-nucleoside/S-methyl-5'-thioadenosine phosphorylase / adenosine deaminase: Ndas_0901.
5. Inosine <=> Hypoxanthine. Inosine + Orthophosphate <=> Hypoxanthine + alpha-D-Ribose 1-phosphate (R01863, EC 2.4.2.1). Catalysed by purine-nucleoside phosphorylase: Ndas_3246, Ndas_3952; purine-nucleoside/S-methyl-5'-thioadenosine phosphorylase / adenosine deaminase: Ndas_0901.
6. Hypoxanthine => Xanthine. Hypoxanthine + NAD+ + H2O <=> Xanthine + NADH + H+ (R01768, EC 1.17.1.4). Catalysed by xanthine dehydrogenase YagR molybdenum-binding subunit: Ndas_1846, Ndas_2229; xanthine dehydrogenase YagS FAD-binding subunit: Ndas_1845, Ndas_2230; xanthine dehydrogenase YagT iron-sulfur-binding subunit: Ndas_1844.
7. Xanthine => Urate. Xanthine + NAD+ + H2O <=> Urate + NADH + H+ (R02103, EC 1.17.1.4). Catalysed by xanthine dehydrogenase YagR molybdenum-binding subunit: Ndas_1846, Ndas_2229; xanthine dehydrogenase YagS FAD-binding subunit: Ndas_1845, Ndas_2230; xanthine dehydrogenase YagT iron-sulfur-binding subunit: Ndas_1844.

[Adenine ribonucleotide biosynthesis, IMP => ADP,ATP (module M00049, complete in this genome)]
1. IMP => N6-(1,2-Dicarboxyethyl)-AMP. GTP + IMP + L-Aspartate <=> GDP + Orthophosphate + N6-(1,2-Dicarboxyethyl)-AMP (R01135, EC 6.3.4.4). Catalysed by adenylosuccinate synthase: Ndas_0833, Ndas_4635.
2. N6-(1,2-Dicarboxyethyl)-AMP => AMP. N6-(1,2-Dicarboxyethyl)-AMP <=> Fumarate + AMP (R01083, EC 4.3.2.2). Catalysed by adenylosuccinate lyase: Ndas_2434.
3. AMP <=> ADP. ATP + AMP <=> 2 ADP (R00127, EC 2.7.4.3). Catalysed by adenylate kinase: Ndas_5145.
4. ADP <=> ATP. ATP + NDP <=> ADP + Nucleoside triphosphate (R00331, EC 2.7.4.6). Catalysed by nucleoside-diphosphate kinase: Ndas_3389.

[Guanine ribonucleotide degradation, GMP => Urate (module M00959, partly present)]
1. GMP => Guanosine. GMP + H2O <=> Guanosine + Orthophosphate (R01227, EC 3.1.3.5). Catalysed by 5'-nucleotidase: Ndas_3844; 5'-nucleotidase: Ndas_2757.
2. Guanosine <=> Guanine. Guanosine + Orthophosphate <=> Guanine + alpha-D-Ribose 1-phosphate (R02147, EC 2.4.2.1). Catalysed by purine-nucleoside phosphorylase: Ndas_3246, Ndas_3952; purine-nucleoside/S-methyl-5'-thioadenosine phosphorylase / adenosine deaminase: Ndas_0901.
3. Guanine => Xanthine. Reaction R01676. No gene is listed for this step.
4. Xanthine => Urate. Reaction R02103 (Ndas_1846, Ndas_2229, Ndas_1845, Ndas_2230, Ndas_1844), as in step 7 of module M00958.

[Further reactions]
  Adenine <=> AMP. AMP + Diphosphate <=> Adenine + 5-Phospho-alpha-D-ribose 1-diphosphate (R00190, EC 2.4.2.7). Catalysed by adenine phosphoribosyltransferase: Ndas_0841.
  Adenine => Hypoxanthine. Adenine + H2O <=> Hypoxanthine + Ammonia (R01244, EC 3.5.4.2). Catalysed by adenine deaminase: Ndas_1928; adenine deaminase: Ndas_1969.
  Hypoxanthine => IMP. IMP + Diphosphate <=> Hypoxanthine + 5-Phospho-alpha-D-ribose 1-diphosphate (R01132, EC 2.4.2.8). Catalysed by hypoxanthine phosphoribosyltransferase: Ndas_4969.
  GMP => IMP. IMP + Ammonia + NADP+ <=> GMP + NADPH + H+ (R01134, EC 1.7.1.7). Catalysed by GMP reductase: Ndas_0285.
  dGTP => Deoxyguanosine. dGTP + H2O <=> Deoxyguanosine + Triphosphate (R01856, EC 3.1.5.1). Catalysed by dGTPase: Ndas_0747.
  dGMP => Deoxyguanosine. dGMP + H2O <=> Deoxyguanosine + Orthophosphate (R01968, EC 3.1.3.5). Catalysed by 5'-nucleotidase: Ndas_3844; 5'-nucleotidase: Ndas_2757.
  Deoxyguanosine <=> Guanine. Deoxyguanosine + Orthophosphate <=> Guanine + 2-Deoxy-D-ribose 1-phosphate (R01969, EC 2.4.2.1). Catalysed by purine-nucleoside phosphorylase: Ndas_3246, Ndas_3952.
  Guanine => GMP. GMP + Diphosphate <=> Guanine + 5-Phospho-alpha-D-ribose 1-diphosphate (R01229, EC 2.4.2.8). Catalysed by hypoxanthine phosphoribosyltransferase: Ndas_4969.
  dGMP <=> dGDP. ATP + dGMP <=> ADP + dGDP (R02090, EC 2.7.4.8). Catalysed by guanylate kinase: Ndas_3097.
  Uracil => UMP. UMP + Diphosphate <=> Uracil + 5-Phospho-alpha-D-ribose 1-diphosphate (R00966, EC 2.4.2.9). Catalysed by uracil phosphoribosyltransferase: Ndas_4832; pyrimidine operon attenuation protein / uracil phosphoribosyltransferase: Ndas_3106.
  UMP => Uridine. UMP + H2O <=> Uridine + Orthophosphate (R00963, EC 3.1.3.5). Catalysed by 5'-nucleotidase: Ndas_3844; 5'-nucleotidase: Ndas_2757.
  CMP => Cytidine. CMP + H2O <=> Cytidine + Orthophosphate (R00511, EC 3.1.3.5). Catalysed by 5'-nucleotidase: Ndas_3844; 5'-nucleotidase: Ndas_2757.
  CMP <=> CDP. ATP + CMP <=> ADP + CDP (R00512, EC 2.7.4.25). Catalysed by CMP/dCMP kinase: Ndas_0979.
  Cytidine => Uridine. Cytidine + H2O <=> Uridine + Ammonia (R01878, EC 3.5.4.5). Catalysed by cytidine deaminase: Ndas_3235.
  dUMP => dUDP. ATP + dUMP <=> ADP + dUDP (R02098, EC 2.7.4.9). Catalysed by dTMP kinase: Ndas_4954.
  dUMP => Deoxyuridine. dUMP + H2O <=> Deoxyuridine + Orthophosphate (R02102, EC 3.1.3.5). Catalysed by 5'-nucleotidase: Ndas_3844; 5'-nucleotidase: Ndas_2757.
  Deoxyuridine => dUMP. ATP + Deoxyuridine <=> ADP + dUMP (R02099, EC 2.7.1.21). Catalysed by thymidine kinase: Ndas_0149.
  dCMP => Deoxycytidine. dCMP + H2O <=> Deoxycytidine + Orthophosphate (R01664, EC 3.1.3.5). Catalysed by 5'-nucleotidase: Ndas_3844; 5'-nucleotidase: Ndas_2757.
  dCMP <=> dCDP. ATP + dCMP <=> ADP + dCDP (R01665, EC 2.7.4.25). Catalysed by CMP/dCMP kinase: Ndas_0979.
  Deoxycytidine => Deoxyuridine. Deoxycytidine + H2O <=> Deoxyuridine + Ammonia (R02485, EC 3.5.4.5). Catalysed by cytidine deaminase: Ndas_3235.
  dCTP => dUTP. dCTP + H2O <=> dUTP + Ammonia (R02325, EC 3.5.4.13). Catalysed by dCTP deaminase: Ndas_4541.
  dTMP => Thymidine. dTMP + H2O <=> Thymidine + Orthophosphate (R01569, EC 3.1.3.5). Catalysed by 5'-nucleotidase: Ndas_3844; 5'-nucleotidase: Ndas_2757.
  Thymidine => dTMP. ATP + Thymidine <=> ADP + dTMP (R01567, EC 2.7.1.21). Catalysed by thymidine kinase: Ndas_0149.
  Thymidine <=> Thymine. Thymidine + Orthophosphate <=> Thymine + 2-Deoxy-D-ribose 1-phosphate (R01570, EC 2.4.2.4). Catalysed by thymidine phosphorylase: Ndas_3234.
  Adenosine <=> AMP. ATP + Adenosine <=> ADP + AMP (R00185, EC 2.7.1.20). Catalysed by adenosine kinase: Ndas_3153.
  Adenosine <=> Adenine. Adenosine + Orthophosphate <=> Adenine + alpha-D-Ribose 1-phosphate (R01561, EC 2.4.2.1). Catalysed by purine-nucleoside phosphorylase: Ndas_3246, Ndas_3952; purine-nucleoside/S-methyl-5'-thioadenosine phosphorylase / adenosine deaminase: Ndas_0901.
  Xanthine => Xanthosine 5'-phosphate. Xanthosine 5'-phosphate + Diphosphate <=> Xanthine + 5-Phospho-alpha-D-ribose 1-diphosphate (R02142, EC 2.4.2.8). Catalysed by hypoxanthine phosphoribosyltransferase: Ndas_4969.
  Xanthosine 5'-phosphate => Xanthosine. Xanthosine 5'-phosphate + H2O <=> Xanthosine + Orthophosphate (R02719, EC 3.1.3.5). Catalysed by 5'-nucleotidase: Ndas_3844; 5'-nucleotidase: Ndas_2757.
  Xanthosine <=> Xanthine. Xanthosine + Orthophosphate <=> Xanthine + alpha-D-Ribose 1-phosphate (R02297, EC 2.4.2.1). Catalysed by purine-nucleoside phosphorylase: Ndas_3246, Ndas_3952.
  XTP => Xanthosine 5'-phosphate. XTP + H2O <=> Xanthosine 5'-phosphate + Diphosphate (R02720, EC 3.6.1.66). Catalysed by XTP/dITP diphosphohydrolase: Ndas_0386.
  dIDP <=> dITP. ATP + dIDP <=> ADP + dITP (R03530, EC 2.7.4.6). Catalysed by nucleoside-diphosphate kinase: Ndas_3389.
  dITP => 2'-Deoxyinosine 5'-phosphate. dITP + H2O <=> 2'-Deoxyinosine 5'-phosphate + Diphosphate (R03531, EC 3.6.1.66). Catalysed by XTP/dITP diphosphohydrolase: Ndas_0386.
  2'-Deoxyinosine 5'-phosphate => Deoxyinosine. 2'-Deoxyinosine 5'-phosphate + H2O <=> Deoxyinosine + Orthophosphate (R12958, EC 3.1.3.5). Catalysed by 5'-nucleotidase: Ndas_3844; 5'-nucleotidase: Ndas_2757.
  Deoxyinosine <=> Hypoxanthine. Deoxyinosine + Orthophosphate <=> Hypoxanthine + 2-Deoxy-D-ribose 1-phosphate (R02748, EC 2.4.2.1). Catalysed by purine-nucleoside phosphorylase: Ndas_3246, Ndas_3952.
  IDP <=> ITP. ATP + IDP <=> ADP + ITP (R00722, EC 2.7.4.6). Catalysed by nucleoside-diphosphate kinase: Ndas_3389.
  dAMP <=> dADP. ATP + dAMP <=> ADP + dADP (R01547, EC 2.7.4.3). Catalysed by adenylate kinase: Ndas_5145.
  dAMP => Deoxyadenosine. dAMP + H2O <=> Deoxyadenosine + Orthophosphate (R02088, EC 3.1.3.5). Catalysed by 5'-nucleotidase: Ndas_3844; 5'-nucleotidase: Ndas_2757.
  Deoxyadenosine => Deoxyinosine. Deoxyadenosine + H2O <=> Deoxyinosine + Ammonia (R02556, EC 3.5.4.4). Catalysed by adenosine deaminase: Ndas_3954, Ndas_5106.
  Deoxyadenosine <=> Adenine. Deoxyadenosine + Orthophosphate <=> Adenine + 2-Deoxy-D-ribose 1-phosphate (R02557, EC 2.4.2.1). Catalysed by purine-nucleoside phosphorylase: Ndas_3246, Ndas_3952.

[Modules complete in this genome]
  Adenine ribonucleotide biosynthesis, IMP => ADP,ATP (M00049)
  Guanine ribonucleotide biosynthesis, IMP => GDP,GTP (M00050)
  Pyrimidine ribonucleotide biosynthesis, UMP => UDP/UTP,CDP/CTP (M00052)
  Deoxyribonucleotide biosynthesis, ADP/GDP/CDP/UDP => dATP/dGTP/dCTP/dUTP (M00053)
  Pyrimidine deoxyribonucleotide biosynthesis, UDP => dTTP (M00938)
  Adenine ribonucleotide degradation, AMP => Urate (M00958)
